# Cardiolipin Biosynthesis CL(8:0/14:0/18:0/25:0) (SMP0674306)

Organism: Rattus norvegicus
Category: Metabolite Pathway / Metabolic
Propagated by homology from SMP0230235

## Description
Cardiolipin (CL) is an important component of the inner mitochondrial membrane where it constitutes about 20% of the total lipid composition. It is essential for the optimal function of numerous enzymes that are involved in mitochondrial energy metabolism (Wikipedia). Cardiolipin biosynthesis occurs mainly in the mitochondria, but there also exists an alternative synthesis route for CDP-diacylglycerol that takes place in the endoplasmic reticulum. This second route may supplement this pathway. All membrane-localized enzymes are coloured dark green in the image. First, dihydroxyacetone phosphate (or glycerone phosphate) from glycolysis is used by the cytosolic enzyme glycerol-3-phosphate dehydrogenase [NAD(+)] to synthesize sn-glycerol 3-phosphate. Second, the mitochondrial outer membrane enzyme glycerol-3-phosphate acyltransferase esterifies an acyl-group to the sn-1 position of sn-glycerol 3-phosphate to form 1-acyl-sn-glycerol 3-phosphate (lysophosphatidic acid or LPA). Third, the enzyme 1-acyl-sn-glycerol-3-phosphate acyltransferase converts LPA into phosphatidic acid (PA or 1,2-diacyl-sn-glycerol 3-phosphate) by esterifying an acyl-group to the sn-2 position of the glycerol backbone. PA is then transferred to the inner mitochondrial membrane to continue cardiolipin synthesis. Fourth, magnesium-dependent phosphatidate cytidylyltransferase catalyzes the conversion of PA into CDP-diacylglycerol. Fifth, CDP-diacylglycerol--glycerol-3-phosphate 3-phosphatidyltransferase synthesizes phosphatidylglycerophosphate (PGP). Sixth, phosphatidylglycerophosphatase and protein-tyrosine phosphatase dephosphorylates PGP to form phosphatidylglycerol (PG). Last, cardiolipin synthase catalyzes the synthesis of cardiolipin by transferring a phosphatidyl group from a second CDP-diacylglycerol to PG. It requires a divalent metal cation cofactor.

## References
PMID 15057822, PMID 22673903, PMID 15489334, PMID 15632090